Organism: Homo sapiens
Category: Metabolic

Reactions:
1. NADH + Dihydroxyacetone phosphate + Hydrogen Ion => NAD + Glycerol 3-phosphate; catalysed by Glycerol-3-phosphate dehydrogenase [NAD(+)], cytoplasmic (GPD1)
2. Isotetracosanoyl-CoA + Glycerol 3-phosphate => Coenzyme A + LPA(i-24:0/0:0); catalysed by Glycerol-3-phosphate acyltransferase 1, mitochondrial (GPAM)
3. Isoheptadecanoyl-CoA + LPA(i-24:0/0:0) => Coenzyme A + PA(i-24:0/i-17:0); catalysed by 1-acyl-sn-glycerol-3-phosphate acyltransferase alpha (AGPAT1)
4. Water + PA(i-24:0/i-17:0) => DG(i-24:0/i-17:0/0:0) + Phosphate; catalysed by Phosphatidate phosphatase LPIN1 (LPIN1)
5. DG(i-24:0/i-17:0/0:0) + Isotetradecanoyl-CoA => TG(i-24:0/i-17:0/i-14:0) + Coenzyme A; catalysed by Diacylglycerol O-acyltransferase 1 (DGAT1)

Linked pathways:
Glycolysis via Dihydroxyacetone phosphate

Proteins:
Glycerol-3-phosphate acyltransferase 1, mitochondrial (GPAM, Q9HCL2); Glycerol-3-phosphate dehydrogenase [NAD(+)], cytoplasmic (GPD1, P21695); 1-acyl-sn-glycerol-3-phosphate acyltransferase alpha (AGPAT1, Q99943); Diacylglycerol O-acyltransferase 1 (DGAT1, O75907); Phosphatidate phosphatase LPIN1 (LPIN1, Q14693)

Metabolites:
Coenzyme A; DG(i-24:0/i-17:0/0:0); Dihydroxyacetone phosphate; Glycerol 3-phosphate; Hydrogen Ion; Isoheptadecanoyl-CoA; Isotetracosanoyl-CoA; Isotetradecanoyl-CoA; LPA(i-24:0/0:0); NAD; NADH; PA(i-24:0/i-17:0); Phosphate; TG(i-24:0/i-17:0/i-14:0); Water

Description:
A triglyceride (TG, triacylglycerol, TAG, or triacylglyceride) is an ester derived from glycerol and three fatty acids. Triglycerides are the main constituents of body fat in humans and other animals, as well as vegetable fat. They are also present in the blood to enable the bidirectional transference of adipose fat and blood glucose from the liver, and are a major component of human skin oils. (Wikipedia) De novo biosynthesis of triglycerides is also known as the phosphatidic acid pathway, and it is mainly associated with the liver and adipose tissue. All membrane-localized enzymes are coloured dark green in the image. First, dihydroxyacetone phosphate (or glycerone phosphate) from glycolysis is used by the cytosolic enzyme glycerol-3-phosphate dehydrogenase [NAD(+)] to synthesize sn-glycerol 3-phosphate. Second, the mitochondrial outer membrane enzyme glycerol-3-phosphate acyltransferase esterifies an acyl-group to the sn-1 position of sn-glycerol 3-phosphate to form 1-acyl-sn-glycerol 3-phosphate (lysophosphatidic acid or LPA). The next three steps are localized to the endoplasmic reticulum membrane. The enzyme 1-acyl-sn-glycerol-3-phosphate acyltransferase converts LPA into phosphatidic acid (1,2-diacyl-sn-glycerol 3-phosphate) by esterifying an acyl-group to the sn-2 position of the glycerol backbone. Next, magnesium-dependent phosphatidate phosphatase catalyzes the conversion of phosphatidic acid into diacylglycerol. Last, the enzyme diacylglycerol O-acyltransferase synthesizes triacylglycerol from diacylglycerol and a fatty acyl-CoA.

References:
PMID 18238778, PMID 21873652, PMID 16214399, PMID 8944226, PMID 24549054, PMID 7772607, PMID 14702039, PMID 17974005

Pathway: De Novo Triacylglycerol Biosynthesis TG(i-24:0/i-17:0/i-14:0) (SMP0043138, PW044042)